One subsystem of Path2Models BMID000000141805, a genome-scale metabolic model of Streptococcus agalactiae serotype V (strain ATCC BAA-611 / 2603 V/R): 45 reactions and 52 genes.
The model assigns no subsystems; reactions are grouped by the KEGG pathway of their KEGG reaction, so a group may be only a fragment of its pathway. Arrows are two-way because the pipeline did not curate directions.

- D-fructofuranose 1,6-bisphosphate(4-) ⇌ D-glyceraldehyde 3-phosphate + glycerone phosphate in the intracellular. D-fructose-1,6-bisphosphate D-glyceraldehyde-3-phosphate-lyase (glycerone-phosphate-forming) (EC 4.1.2.13), encoded by SAG0127 or MetaCyc_GHVY_181_MONOMER.
- H(+) + NADH(2-) + 3-phosphonato-D-glyceroyl phosphate(4-) ⇌ D-glyceraldehyde 3-phosphate + NAD(+) + phosphate in the intracellular. D-glyceraldehyde-3-phosphate:NAD+ oxidoreductase (phosphorylating) (EC 1.2.1.12, 1.2.1.13, 1.2.1.59), encoded by SAG1768 or MetaCyc_GHVY_914_MONOMER or MetaCyc_GHVY_1864_MONOMER.
- glycerone phosphate ⇌ D-glyceraldehyde 3-phosphate in the intracellular. D-glyceraldehyde-3-phosphate aldose-ketose-isomerase (EC 5.3.1.1), encoded by SAG0763 or MetaCyc_GHVY_854_MONOMER.
- H2O + NADP(+) + D-glyceraldehyde 3-phosphate ⇌ 2 H(+) + 3-phospho-D-glycerate + NADPH in the intracellular. D-glyceraldehyde 3-phosphate:NADP+ oxidoreductase (EC 1.2.1.9), encoded by SAG0823 or MetaCyc_GHVY_914_MONOMER or MetaCyc_GHVY_1864_MONOMER.
- 3-phospho-D-glycerate ⇌ 2-phospho-D-glycerate in the intracellular. 2-Phospho-D-glycerate 2,3-phosphomutase (EC 5.4.2.1, 5.4.2.4), encoded by SAG0092 or SAG0752 or SAG0764 or MetaCyc_GHVY_145_MONOMER or MetaCyc_GHVY_843_MONOMER or MetaCyc_GHVY_855_MONOMER.
- H2O + phosphoenolpyruvate ⇌ 2-phospho-D-glycerate in the intracellular. 2-phospho-D-glycerate hydro-lyase (phosphoenolpyruvate-forming) (EC 4.2.1.11), encoded by SAG0628 or MetaCyc_GHVY_719_MONOMER.
- 3-phosphonato-D-glyceroyl phosphate(4-) + ADP ⇌ 3-phospho-D-glycerate + ATP in the intracellular. ATP:3-phospho-D-glycerate 1-phosphotransferase (EC 2.7.2.3), encoded by SAG1766 or MetaCyc_GHVY_1862_MONOMER.
- 2 H(+) + 3-phospho-D-glycerate + 2 reduced ferredoxin ⇌ 2 oxidized ferredoxin + H2O + D-glyceraldehyde 3-phosphate in the intracellular. D-glyceraldehyde-3-phosphate:ferredoxin oxidoreductase (EC 1.2.7.5, 1.2.7.6), encoded by SAG0823.
- H(+) + 3-phosphonato-D-glyceroyl phosphate(4-) + NADPH ⇌ NADP(+) + D-glyceraldehyde 3-phosphate + phosphate in the intracellular. D-glyceraldehyde-3-phosphate:NADP+ oxidoreductase (phosphorylating) (EC 1.2.1.13, 1.2.1.59), encoded by SAG1768 or MetaCyc_GHVY_914_MONOMER or MetaCyc_GHVY_1864_MONOMER.
- H(+) + NADPH + acetaldehyde ⇌ ethanol + NADP(+) in the intracellular. Ethanol:NADP+ oxidoreductase (EC 1.1.1.1, 1.1.1.184, 1.1.1.191, 1.1.1.2, 1.1.1.21, 1.1.1.215, 1.1.1.263, 1.1.1.265, 1.1.1.283, 1.1.1.71, 1.1.1.72, 1.1.1.79, 1.1.1.91), encoded by SAG0053 or SAG0054 or SAG0428.
- H(+) + NADH(2-) + acetaldehyde ⇌ ethanol + NAD(+) in the intracellular. ethanol:NAD+ oxidoreductase (EC 1.1.1.1, 1.1.1.6, 1.1.1.71, 1.1.1.78), encoded by SAG0053 or SAG0054 or SAG0428.
- 2 H(+) + 2 ferrocytochrome c + acetaldehyde ⇌ 2 ferricytochrome c + ethanol in the intracellular. ethanol:cytochrome c oxidoreductase (EC 1.1.2.8), encoded by SAG0053 or SAG0054 or SAG0428.
- 2 H(+) + 2 a reduced cytochrome cL + acetaldehyde ⇌ ethanol + 2 Cytochrome cL in the intracellular. ethanol:cytochrome c oxidoreductase (EC 1.1.2.7), encoded by SAG0053 or SAG0054 or SAG0428.
- H(+) + NADH(2-) + pyruvate ⇌ (S)-lactate + NAD(+) in the intracellular. (S)-Lactate:NAD+ oxidoreductase (EC 1.1.1.27), encoded by SAG0128 or SAG0959 or MetaCyc_GHVY_1050_MONOMER.
- H(+) + NADH(2-) + Enzyme N6-(lipoyl)lysine ⇌ dihydrolipoylprotein + NAD(+) in the intracellular. enzyme N6-(dihydrolipoyl)lysine:NAD+ oxidoreductase (EC 1.8.1.4), encoded by SAG0881 or SAG0878 or SAG0879 or SAG0880.
- dihydrolipoylprotein + acetyl-CoA(4-) ⇌ CoA + [Dihydrolipoyllysine-residue acetyltransferase] S-acetyldihydrolipoyllysine in the intracellular. acetyl-CoA:enzyme N6-(dihydrolipoyl)lysine S-acetyltransferase (EC 2.3.1.12), encoded by SAG0880 or SAG0878 or SAG0879 or SAG0881.
- H(+) + [Dihydrolipoyllysine-residue acetyltransferase] S-acetyldihydrolipoyllysine + Thiamine diphosphate ⇌ 2-Hydroxyethyl-ThPP + Enzyme N6-(lipoyl)lysine in the intracellular. R03270 (EC 1.2.4.1), encoded by SAG0878 or SAG0879 or SAG0880 or SAG0881.
- H(+) + H(+) + pyruvate + Thiamine diphosphate ⇌ CO(2) + 2-Hydroxyethyl-ThPP in the intracellular. pyruvate:thiamin diphosphate acetaldehydetransferase (decarboxylating) (EC 1.2.4.1, 2.2.1.6, 4.1.1.1), encoded by SAG0878 or SAG0879 or SAG1192 or SAG0880 or SAG0881.
- H(+) + CO(2) + reduced ferredoxin + acetyl-CoA(4-) ⇌ CoA + oxidized ferredoxin + pyruvate in the intracellular. pyruvate:ferredoxin 2-oxidoreductase (CoA-acetylating) (EC 1.2.7.-, 1.2.7.1), encoded by SAG0331 or SAG0878 or SAG0879 or SAG0880 or SAG0881 or SAG1727.
- pyruvate + ATP ⇌ H(+) + ADP + phosphoenolpyruvate in the intracellular. ATP:pyruvate 2-O-phosphotransferase (EC 2.7.1.40), encoded by SAG0941 or SAG0905 or MetaCyc_GHVY_1032_MONOMER.
- CO(2) + ADP + phosphoenolpyruvate ⇌ ATP + oxaloacetate in the intracellular. ATP:oxaloacetate carboxy-lyase (transphosphorylating;phosphoenolpyruvate-forming) (EC 4.1.1.49), encoded by SAG0759.
- H(+) + oxaloacetate + GTP ⇌ CO(2) + GDP(2-) + phosphoenolpyruvate in the intracellular. GTP:oxaloacetate carboxy-lyase (adding GTP;phosphoenolpyruvate-forming) (EC 4.1.1.32), encoded by SAG0759.
- H(+) + CO(2) + phosphoenolpyruvate + IDP ⇌ ITP(3-) + oxaloacetate in the intracellular. ITP:oxaloacetate carboxy-lyase (adding ITP; phosphoenolpyruvate-forming) (EC 4.1.1.32, 4.1.1.49), encoded by SAG0759.
- H2O + acetaldehyde + NAD(+) ⇌ 2 H(+) + NADH(2-) + acetate in the intracellular. Acetaldehyde:NAD+ oxidoreductase (EC 1.17.1.4, 1.2.1.18, 1.2.1.19, 1.2.1.21, 1.2.1.22, 1.2.1.24, 1.2.1.28, 1.2.1.3, 1.2.1.31, 1.2.1.32, 1.2.1.36, 1.2.1.39, 1.2.1.41, 1.2.1.46, 1.2.1.47, 1.2.1.48, 1.2.1.5, 1.2.1.69, 1.2.1.8, 1.5.1.12), encoded by MetaCyc_GHVY_1215_MONOMER.
- H(+) + D-fructofuranose 1,6-bisphosphate(4-) + ADP ⇌ ATP + beta-D-fructofuranose 6-phosphate(2-) in the intracellular. ATP:D-fructose-6-phosphate 1-phosphotransferase (EC 2.7.1.11), encoded by SAG0940 or SAG0516 or MetaCyc_GHVY_1031_MONOMER.
- H2O + D-fructofuranose 1,6-bisphosphate(4-) ⇌ beta-D-fructofuranose 6-phosphate(2-) + phosphate in the intracellular. D-Fructose-1,6-bisphosphate 1-phosphohydrolase (EC 3.1.3.11), encoded by SAG0516 or SAG0940 or MetaCyc_GHVY_606_MONOMER.
- beta-D-fructofuranose 6-phosphate(2-) ⇌ alpha-D-glucose 6-phosphate(2-) in the intracellular. alpha-D-Glucose 6-phosphate ketol-isomerase (EC 5.3.1.9), encoded by SAG0402 or MetaCyc_GHVY_483_MONOMER.
- 2 H(+) + alpha-D-glucose 6-phosphate(2-) + Protein histidine ⇌ D-glucopyranose + Protein N(pi)-phospho-L-histidine in the intracellular. Protein-N(pai)-phosphohistidine:sugar N(pai)-phosphotransferase (EC 2.7.1.69), encoded by SAG1959.
- 2 H(+) + arbutin 6-phosphate + Protein histidine ⇌ hydroquinone O-beta-D-glucopyranoside + Protein N(pi)-phospho-L-histidine in the intracellular. Protein-N(pai)-phosphohistidine:sugar N(pai)-phosphotransferase (EC 2.7.1.69), encoded by SAG1959.
- 2 H(+) + salicin-6-phosphate + Protein histidine ⇌ salicin + Protein N(pi)-phospho-L-histidine in the intracellular. Protein-N(pai)-phosphohistidine:sugar N(pai)-phosphotransferase (EC 2.7.1.69), encoded by SAG1959.
- alpha-D-glucose 6-phosphate(2-) ⇌ alpha-D-glucose 1-phosphate(2-) in the intracellular. alpha-D-Glucose 1-phosphate 1,6-phosphomutase (EC 5.4.2.10, 5.4.2.2, 5.4.2.5, 5.4.2.6, 5.4.2.8), encoded by SAG1066 or MetaCyc_GHVY_583_MONOMER or MetaCyc_GHVY_1157_MONOMER.
- alpha-D-glucose 6-phosphate(2-) ⇌ beta-D-glucose 6-phosphate(2-) in the intracellular. alpha-D-Glucose 6-phosphate ketol-isomerase (EC 5.1.3.15, 5.3.1.9), encoded by SAG0402.
- beta-D-fructofuranose 6-phosphate(2-) ⇌ beta-D-glucose 6-phosphate(2-) in the intracellular. D-glucose-6-phosphate aldose-ketose-isomerase (EC 5.3.1.9), encoded by SAG0402 or MetaCyc_GHVY_483_MONOMER.
- H(+) + beta-D-glucose 6-phosphate(2-) + ADP ⇌ beta-D-glucose + ATP in the intracellular. ATP:beta-D-glucose 6-phosphotransferase (EC 2.7.1.1, 2.7.1.2), encoded by SAG0471 or MetaCyc_GHVY_561_MONOMER.
- beta-D-glucose + an oligophosphate ⇌ an oligophosphate + beta-D-glucose 6-phosphate(2-) in the intracellular. Polyphosphate:D-glucose 6-phosphotransferase (EC 2.7.1.63), encoded by SAG0471.
- an oligophosphate + alpha-D-glucose ⇌ an oligophosphate + alpha-D-glucose 6-phosphate(2-) in the intracellular. Polyphosphate:D-glucose 6-phosphotransferase (EC 2.7.1.63), encoded by SAG0471.
- H(+) + alpha-D-glucose 6-phosphate(2-) + ADP ⇌ ATP + alpha-D-glucose in the intracellular. ATP:alpha-D-glucose 6-phosphotransferase (EC 2.7.1.1, 2.7.1.2), encoded by SAG0471.
- H2O + alpha-D-glucose 6-phosphate(2-) ⇌ phosphate + alpha-D-glucose in the intracellular. alpha-D-Glucose 6-phosphate phosphohydrolase (EC 3.1.3.9), encoded by SAG0471.
- H(+) + AMP + alpha-D-glucose 6-phosphate(2-) ⇌ ADP + alpha-D-glucose in the intracellular. ADP:D-glucose 6-phosphotransferase (EC 2.7.1.147), encoded by SAG0471.
- beta-D-glucose ⇌ alpha-D-glucose in the intracellular. D-glucose 1-epimerase (EC 5.1.3.3), no gene assigned.
- H2O + arbutin 6-phosphate ⇌ hydroquinone + beta-D-glucose 6-phosphate(2-) in the intracellular. Arbutin 6-phosphate glucohydrolase (EC 3.2.1.86), encoded by SAG0791 or SAG1103 or MetaCyc_GHVY_882_MONOMER or MetaCyc_GHVY_1194_MONOMER.
- H2O + salicin-6-phosphate ⇌ salicyl alcohol + beta-D-glucose 6-phosphate(2-) in the intracellular. Salicin 6-phosphate glucohydrolase (EC 3.2.1.86), encoded by SAG0791 or SAG1103 or MetaCyc_GHVY_882_MONOMER or MetaCyc_GHVY_1194_MONOMER.
- H(+) + AMP + beta-D-glucose 6-phosphate(2-) ⇌ beta-D-glucose + ADP in the intracellular. ADP:D-glucose 6-phosphotransferase (EC 2.7.1.147), encoded by SAG0471.
- H(+) + AMP + D-fructofuranose 1,6-bisphosphate(4-) ⇌ ADP + beta-D-fructofuranose 6-phosphate(2-) in the intracellular. ADP:D-fructose-6-phosphate 1-phosphotransferase (EC 2.7.1.146), encoded by SAG0516 or SAG0940.
- H(+) + 2,3-bisphosphonato-D-glycerate(5-) ⇌ 3-phosphonato-D-glyceroyl phosphate(4-) in the intracellular. 3-phospho-D-glycerate 1,2-phosphomutase (EC 5.4.2.1, 5.4.2.4), encoded by MetaCyc_GHVY_855_MONOMER.

Genes: SAG0127, MetaCyc_GHVY_181_MONOMER, SAG0053, SAG0054, SAG0428, SAG0878, SAG0879, SAG1192, SAG0880, SAG0881, SAG0128, SAG0959, MetaCyc_GHVY_1050_MONOMER, SAG0941, SAG0905, MetaCyc_GHVY_1032_MONOMER, SAG0628, MetaCyc_GHVY_719_MONOMER, SAG0092, SAG0752, SAG0764, MetaCyc_GHVY_145_MONOMER, MetaCyc_GHVY_843_MONOMER, MetaCyc_GHVY_855_MONOMER, SAG1768, MetaCyc_GHVY_914_MONOMER, MetaCyc_GHVY_1864_MONOMER, SAG0763, MetaCyc_GHVY_854_MONOMER, SAG0940, SAG0516, MetaCyc_GHVY_1031_MONOMER, MetaCyc_GHVY_606_MONOMER, SAG1959, SAG0402, MetaCyc_GHVY_483_MONOMER, SAG1066, MetaCyc_GHVY_583_MONOMER, MetaCyc_GHVY_1157_MONOMER, SAG0471, MetaCyc_GHVY_561_MONOMER, SAG1766, MetaCyc_GHVY_1862_MONOMER, SAG0791, SAG1103, MetaCyc_GHVY_882_MONOMER, MetaCyc_GHVY_1194_MONOMER, SAG0823, SAG0331, SAG1727, SAG0759, MetaCyc_GHVY_1215_MONOMER

Subsystem: Glycolysis / Gluconeogenesis